Pathway: Amino sugar and nucleotide sugar metabolism - Rickettsia conorii subsp. heilongjiangensis
KEGG pathway rhe00520
Organism: Rickettsia conorii subsp. heilongjiangensis (Prokaryotes > Bacteria > Alphaproteobacteria > Rickettsia)
Genes are placed on KEGG's reference pathway by orthology. The organism may not use every step.
Only part of this genome's gene assignments is listed here.
Class: Metabolism > Glycan biosynthesis and metabolism

GDP-Man biosynthesis, Man => GDP-Man (module M01015, partly present)
(1) D-Mannose => D-Mannose 6-phosphate. Reaction R01326.
(2) D-Mannose 6-phosphate <=> D-Mannose 1-phosphate (R01818, EC 5.4.2.8). Catalysed by phosphomannomutase: Rh054_03700.
(3) D-Mannose 1-phosphate <=> GDP-mannose. GTP + D-Mannose 1-phosphate <=> Diphosphate + GDP-mannose (R00885, EC 2.7.7.13). Catalysed by mannose-1-phosphate guanylyltransferase: Rh054_05740.

Further reactions
* N-Acetyl-alpha-D-glucosamine 1-phosphate => UDP-N-acetyl-alpha-D-glucosamine. UTP + N-Acetyl-alpha-D-glucosamine 1-phosphate <=> Diphosphate + UDP-N-acetyl-alpha-D-glucosamine (R00416, EC 2.7.7.23). Catalysed by UDP-N-acetylglucosamine pyrophosphorylase: Rh054_04025.
* UDP-N-acetyl-alpha-D-glucosamine => UDP-N-acetyl-3-(1-carboxyvinyl)-D-glucosamine. Phosphoenolpyruvate + UDP-N-acetyl-alpha-D-glucosamine <=> UDP-N-acetyl-3-(1-carboxyvinyl)-D-glucosamine + Orthophosphate (R00660, EC 2.5.1.7). Catalysed by UDP-N-acetylglucosamine 1-carboxyvinyltransferase: Rh054_04880.
* UDP-N-acetyl-3-(1-carboxyvinyl)-D-glucosamine => UDP-N-acetylmuramate. UDP-N-acetylmuramate + NAD+ <=> UDP-N-acetyl-3-(1-carboxyvinyl)-D-glucosamine + NADH + H+ (R03191, EC 1.3.1.98). Catalysed by UDP-N-acetylmuramate dehydrogenase: murB (Rh054_01900).
* UDP-N-acetyl-3-(1-carboxyvinyl)-D-glucosamine => UDP-N-acetylmuramate. UDP-N-acetylmuramate + NADP+ <=> UDP-N-acetyl-3-(1-carboxyvinyl)-D-glucosamine + NADPH + H+ (R03192, EC 1.3.1.98). Catalysed by UDP-N-acetylmuramate dehydrogenase: murB.
* UDP-glucose => UDP-glucuronate. UDP-glucose + H2O + 2 NAD+ <=> UDP-glucuronate + 2 NADH + 2 H+ (R00286, EC 1.1.1.22). Catalysed by UDPglucose 6-dehydrogenase: Rh054_06610.
* UDP-glucose <=> UDP-alpha-D-galactose (R00291, EC 5.1.3.2). Catalysed by UDP-glucose 4-epimerase: Rh054_02635.
* UDP-N-acetyl-alpha-D-glucosamine <=> UDP-N-acetyl-D-mannosamine (R00420, EC 5.1.3.14). Catalysed by UDP-N-acetylglucosamine 2-epimerase (non-hydrolysing): Rh054_02640.
